One subsystem of BOFsensitivity_Yl (jdtibochab/sensitivityAnalysis), a genome-scale metabolic model of Yarrowia lipolytica CLIB122: 11 reactions.

1. lignoceric acid transport, cell envelope-ER membrane
   Lgnc c [o] ⇌ Lgnc c [compartment s]

2. cerotic acid transport, cell envelope-ER membrane
   cerotic acid [o] ⇌ cerotic acid [compartment s]

3. zymosteryl palmitoleate transport, ER membrane-cell envelope
   zymosteryl palmitoleate [compartment s] ⇌ zymosteryl palmitoleate [o]

4. zymosteryl oleate transport, ER membrane-cell envelope
   zymosteryl oleate [compartment s] ⇌ zymosteryl oleate [o]

5. 1-phosphatidyl-1D-myo-inositol transport, ER membrane-cell envelope
   1-phosphatidyl-1D-myo-inositol_ActiveX VT [compartment s] ⇌ 1-phosphatidyl-1D-myo-inositol_ActiveX VT [o]

6. phosphatidylcholine transport, ER membrane-cell envelope
   Phosphatidylcholine [compartment s] ⇌ Phosphatidylcholine [o]

7. phosphatidylethanolamine transport, ER membrane-cell envelope
   Phosphatidylethanolamine [compartment s] ⇌ Phosphatidylethanolamine [o]

8. phosphatidyl-L-serine transport, ER membrane-cell envelope
   phosphatidyl-L-serine [compartment s] ⇌ phosphatidyl-L-serine [o]

9. phosphatidate transport, cell envelope-ER membrane
   Phosphatidate [o] ⇌ Phosphatidate [compartment s]

10. 1-phosphatidyl-1D-myo-inositol 4-phosphate transport, cell envelope-ER membrane
   1-Phosphatidyl-1D-myo-inositol 4-phosphate [o] ⇌ 1-Phosphatidyl-1D-myo-inositol 4-phosphate [compartment s]

11. 1-phosphatidyl-1D-myo-inositol 4,5-bisphosphate transport, cell envelope-ER membrane
   1-phosphatidyl-1D-myo-inositol 4,5-bisphosphate_ActiveX VT [o] ⇌ 1-phosphatidyl-1D-myo-inositol 4,5-bisphosphate_ActiveX VT [nm]

Subsystem: Transport, ER membrane to cell envelope